Organism: Homo sapiens
Category: Metabolic

Reactions and transport:
1. NADH + Dihydroxyacetone phosphate + Hydrogen Ion => NAD + Glycerol 3-phosphate; enzyme: Glycerol-3-phosphate dehydrogenase [NAD(+)], cytoplasmic (GPD1)
2. Docosanoyl-CoA + Glycerol 3-phosphate => Coenzyme A + LPA(22:0/0:0); enzyme: Glycerol-3-phosphate acyltransferase 1, mitochondrial (GPAM)
3. Isoeicosanoyl-CoA + LPA(22:0/0:0) => Coenzyme A + PA(22:0/i-20:0); enzyme: 1-acyl-sn-glycerol-3-phosphate acyltransferase alpha (AGPAT1)
4. Water + PA(22:0/i-20:0) => DG(22:0/i-20:0/0:0) + Phosphate; enzyme: Phosphatidate phosphatase LPIN1 (LPIN1)
5. Anteisopentacosanoyl-CoA + DG(22:0/i-20:0/0:0) => Coenzyme A + TG(22:0/i-20:0/a-25:0); enzyme: Diacylglycerol O-acyltransferase 1 (DGAT1)

Linked pathways:
Glycolysis via Dihydroxyacetone phosphate

Proteins:
Glycerol-3-phosphate acyltransferase 1, mitochondrial (GPAM, Q9HCL2); Glycerol-3-phosphate dehydrogenase [NAD(+)], cytoplasmic (GPD1, P21695); 1-acyl-sn-glycerol-3-phosphate acyltransferase alpha (AGPAT1, Q99943); Diacylglycerol O-acyltransferase 1 (DGAT1, O75907); Phosphatidate phosphatase LPIN1 (LPIN1, Q14693)

Metabolites:
Anteisopentacosanoyl-CoA; Coenzyme A; DG(22:0/i-20:0/0:0); Dihydroxyacetone phosphate; Docosanoyl-CoA; Glycerol 3-phosphate; Hydrogen Ion; Isoeicosanoyl-CoA; LPA(22:0/0:0); NAD; NADH; PA(22:0/i-20:0); Phosphate; TG(22:0/i-20:0/a-25:0); Water

Description:
A triglyceride (TG, triacylglycerol, TAG, or triacylglyceride) is an ester derived from glycerol and three fatty acids. Triglycerides are the main constituents of body fat in humans and other animals, as well as vegetable fat. They are also present in the blood to enable the bidirectional transference of adipose fat and blood glucose from the liver, and are a major component of human skin oils. (Wikipedia) De novo biosynthesis of triglycerides is also known as the phosphatidic acid pathway, and it is mainly associated with the liver and adipose tissue. All membrane-localized enzymes are coloured dark green in the image. First, dihydroxyacetone phosphate (or glycerone phosphate) from glycolysis is used by the cytosolic enzyme glycerol-3-phosphate dehydrogenase [NAD(+)] to synthesize sn-glycerol 3-phosphate. Second, the mitochondrial outer membrane enzyme glycerol-3-phosphate acyltransferase esterifies an acyl-group to the sn-1 position of sn-glycerol 3-phosphate to form 1-acyl-sn-glycerol 3-phosphate (lysophosphatidic acid or LPA). The next three steps are localized to the endoplasmic reticulum membrane. The enzyme 1-acyl-sn-glycerol-3-phosphate acyltransferase converts LPA into phosphatidic acid (1,2-diacyl-sn-glycerol 3-phosphate) by esterifying an acyl-group to the sn-2 position of the glycerol backbone. Next, magnesium-dependent phosphatidate phosphatase catalyzes the conversion of phosphatidic acid into diacylglycerol. Last, the enzyme diacylglycerol O-acyltransferase synthesizes triacylglycerol from diacylglycerol and a fatty acyl-CoA.

References:
PMID 18238778, PMID 21873652, PMID 16214399, PMID 8944226, PMID 24549054, PMID 7772607, PMID 14702039, PMID 17974005

Pathway: De Novo Triacylglycerol Biosynthesis TG(22:0/i-20:0/a-25:0) (SMP0036727, PW037629)